methylaspartate cycle in Megasphaera elsdenii
Subsystem of Generated by homology with MetaCyc database (JunGeng/Microbiota-D3), a genome-scale metabolic model of Megasphaera elsdenii. It holds 3 reactions and 3 genes.

reaction | equation | compartment | EC | gene rule | PMID
fumarase;fumarate hydratase;fumarase C;fumarase A;fumarase B | (S)-malate <=> fumarate + H2O | system | 4.2.1.2 | WP_054336741.1 | -
citrate synthase | acetyl-CoA + oxaloacetate + H2O => citrate + CoA + H+ | system | 2.3.3.16, 2.3.3.1 | WP_014015458.1 | -
propionyl-CoA carboxylase;propionyl CoA carboxylase | ATP + hydrogencarbonate + propanoyl-CoA <=> ADP + (S)-methylmalonyl-CoA + H+ + phosphate | system | 6.4.1.3 | WP_054336306.1 | -

Genes: WP_054336741.1, WP_014015458.1, WP_054336306.1